# Cardiolipin Biosynthesis CL(13:0/a-17:0/21:0/i-21:0) (SMP0196809)

Organism: Homo sapiens
Category: Metabolite Pathway / Metabolic

## Description
Cardiolipin (CL) is an important component of the inner mitochondrial membrane where it constitutes about 20% of the total lipid composition. It is essential for the optimal function of numerous enzymes that are involved in mitochondrial energy metabolism (Wikipedia). Cardiolipin biosynthesis occurs mainly in the mitochondria, but there also exists an alternative synthesis route for CDP-diacylglycerol that takes place in the endoplasmic reticulum. This second route may supplement this pathway. All membrane-localized enzymes are coloured dark green in the image. First, dihydroxyacetone phosphate (or glycerone phosphate) from glycolysis is used by the cytosolic enzyme glycerol-3-phosphate dehydrogenase [NAD(+)] to synthesize sn-glycerol 3-phosphate. Second, the mitochondrial outer membrane enzyme glycerol-3-phosphate acyltransferase esterifies an acyl-group to the sn-1 position of sn-glycerol 3-phosphate to form 1-acyl-sn-glycerol 3-phosphate (lysophosphatidic acid or LPA). Third, the enzyme 1-acyl-sn-glycerol-3-phosphate acyltransferase converts LPA into phosphatidic acid (PA or 1,2-diacyl-sn-glycerol 3-phosphate) by esterifying an acyl-group to the sn-2 position of the glycerol backbone. PA is then transferred to the inner mitochondrial membrane to continue cardiolipin synthesis. Fourth, magnesium-dependent phosphatidate cytidylyltransferase catalyzes the conversion of PA into CDP-diacylglycerol. Fifth, CDP-diacylglycerol--glycerol-3-phosphate 3-phosphatidyltransferase synthesizes phosphatidylglycerophosphate (PGP). Sixth, phosphatidylglycerophosphatase and protein-tyrosine phosphatase dephosphorylates PGP to form phosphatidylglycerol (PG). Last, cardiolipin synthase catalyzes the synthesis of cardiolipin by transferring a phosphatidyl group from a second CDP-diacylglycerol to PG. It requires a divalent metal cation cofactor.

## References
PMID 16678169, PMID 21173190, PMID 22409430, PMID 16460752, PMID 24549054, PMID 7772607, PMID 14702039, PMID 17974005